One subsystem of 2702.173 (emmamglass/Gardnerella_Pangenome), a genome-scale metabolic model of Gardnerella vaginalis: 8 reactions and 7 genes.
The model file names no subsystems; reactions are grouped by the subsystem or pathway that their identifiers have in BiGG, VMH, KEGG or MetaCyc, so a group may be only a fragment of its pathway.
Gene identifiers with a prefix, such as gva:HMPREF0424_0805, appear to be sequence matches in KEGG and can belong to other species.

1. CTP:phosphatidate cytidyltransferase, EC 2.7.7.41
   CTP + 1,2-diacyl-sn-glycerol 3-phosphate <-> CDP-diacylglycerol + PPi  (cytosol)
   Genes: gva:HMPREF0424_0805

2. CDPdiacylglycerol:sn-glycerol-3-phosphate 3-phosphatidyltransferase, EC 2.7.8.5
   Glycerol-3-phosphate + CDP-diacylglycerol <-> CMP + Phosphatidylglycerophosphate + H+  (cytosol)
   Genes: gva:HMPREF0424_0840 or gva:HMPREF0424_1023

3. Cdp-Diacylglycerol:Phosphatidylglycerol 3-Phosphatidyltransferase, EC 2.7.8.-
   Phosphatidylglycerol + CDP-diacylglycerol <-> Cardiolipin + CMP + H+  (cytosol)
   Genes: gva:HMPREF0424_0802

4. cardiolipin synthase, EC 2.7.8.-
   2 Phosphatidylglycerol <-> Glycerol + Cardiolipin  (cytosol)
   Genes: xph:XppCFBP6546_13635

5. 1.1.1.8-RXN, EC 1.1.1.94
   NAD + Glycerol-3-phosphate <-> NADH + H+ + Glycerone-phosphate  (cytosol)
   Genes: gva:HMPREF0424_1234

6. Glycerol-3-Phosphate Dehydrogenase (Nad(P)+)-(Nadp), EC 1.1.1.94
   NADP + Glycerol-3-phosphate <-> NADPH + H+ + Glycerone-phosphate  (cytosol)
   Genes: gva:HMPREF0424_1234

7. Phsophatidyl-L-serine carboxy-lyase, EC 4.1.1.65
   ps_BS + H+ <-> Phosphatidylethanolamine + CO2  (cytosol)
   Genes: tts:Ththe16_1193

8. 2,3-bis-(O-phytanyl)-sn-glycerol 1-phosphate:acceptor oxidoreductase, EC 1.3.99.34
   (2S)-2,3-bis{[(3R,7R,11R)-3,7,11,15-tetramethylhexadecyl]oxy}propyl phosphate + A <-> 2,3-Bis-O-(geranylgeranyl)glycerol 1-phosphate + AH2  (cytosol)

Genes: gva:HMPREF0424_0805, gva:HMPREF0424_0840, gva:HMPREF0424_1023, gva:HMPREF0424_1234, gva:HMPREF0424_0802, tts:Ththe16_1193, xph:XppCFBP6546_13635

Subsystem: Glycerophospholipid metabolism